SRR9274985.asm1 (Gibbons-Lab/2021_microbiome_course_data): Murein Recycling
Organism: an organism or community that the file does not name
22 reactions and 10 genes.
The model file names no subsystems; reactions are grouped by the subsystem or pathway that their identifiers have in BiGG, VMH, KEGG or MetaCyc, so a group may be only a fragment of its pathway.

- D-Alanyl-D-alanine + H2O -> 2 D-Alanine in the cytosol. D-alanine-D-alanine dipeptidase (EC 3.4.13.22), encoded by k141_68_71.
- L-alanine-L-glutamate + H2O -> L-Alanine + L-Glutamate in the cytosol. L-alanyl-gamma-L-glutamate peptidase (EC 3.4.13.18), no gene assigned.
- H2O + Two disacharide linked murein units, tripeptide crosslinked tetrapeptide (A2pm->D-ala) (middle of chain) -> Two linked disacharide tetrapeptide and tripeptide murein units (uncrosslinked, middle of chain) in the periplasm. Murein D,D-endopeptidase (murein3px4p) (periplasm), no gene assigned.
- Two linked disacharide tetrapeptide and tripeptide murein units (uncrosslinked, middle of chain) -> N-Acetyl-D-glucosamine(anhydrous)N-Acetylmuramyl-tripeptide + N-Acetyl-D-glucosamine(anhydrous)N-Acetylmuramyl-tetrapeptide in the periplasm. Murein lytic transglycosylase (murein4p3p) (periplasm), no gene assigned.
- N-Acetyl-D-glucosamine(anhydrous)N-Acetylmuramyl-tripeptide + H2O -> L-alanine-D-glutamate-meso-2,6-diaminoheptanedioate + N-Acetyl-D-glucosamine(anhydrous)N-Acetylmuramic acid in the periplasm. N-Acetyl-D-glucosamine(anhydrous)N-Acetylmuramyl-tripeptide amidase (periplasm), no gene assigned.
- L-alanine-D-glutamate-meso-2,6-diaminoheptanedioate [periplasm] + ATP [cytosol] + H2O [cytosol] -> L-alanine-D-glutamate-meso-2,6-diaminoheptanedioate [cytosol] + ADP [cytosol] + H+ [cytosol] + Phosphate [cytosol]. Tripeptide (LalaDgluMdap) transport via ABC system (periplasm), encoded by k141_38_25 or (k141_33_5 and k141_38_66 and k141_80_127) or (k141_33_5 and k141_80_127 and k141_80_130) or (k141_38_25 and k141_80_127 and k141_80_130) or (k141_80_126 and k141_80_127 and k141_80_130) or (k141_33_5 and k141_38_23 and k141_38_25 and k141_38_66) or (k141_33_5 and k141_38_25 and k141_80_127 and k141_80_130).
- L-alanine-D-glutamate-meso-2,6-diaminoheptanedioate + ATP + UDP-N-acetylmuramate -> ADP + H+ + Phosphate + UDP-N-acetylmuramoyl-L-alanyl-D-gamma-glutamyl-meso-2,6-diaminopimelate in the cytosol. UDP-N-acetylmuramate:L-alanyl-gamma-D-glutamyl-meso-diaminopimelate ligase, encoded by k141_2_7.
- N-Acetyl-D-glucosamine(anhydrous)N-Acetylmuramic acid [periplasm] + H+ [periplasm] -> N-Acetyl-D-glucosamine(anhydrous)N-Acetylmuramic acid [cytosol] + H+ [cytosol]. GlcNAc-anhMurNAc transport in via proton symport (periplasm), no gene assigned.
- N-Acetyl-D-glucosamine(anhydrous)N-Acetylmuramic acid + H2O -> N-Acetyl-D-glucosamine + 1,6-anhydrous-N-Acetylmuramate in the cytosol. N-Acetyl-D-glucosamine(anhydrous)N-Acetylmuramyl beta -1,4-N-acetylglucosaminidase, encoded by k141_38_5.
- N-Acetyl-D-glucosamine + ATP -> N-Acetyl-D-glucosamine 6-phosphate + ADP + H+ in the cytosol. N-acetylglucosamine kinase (EC 2.7.1.59), no gene assigned.
- 1,6-anhydrous-N-Acetylmuramate + ATP + H2O -> N-acetylmuramate 6-phosphate + ADP + H+ in the cytosol. 1,6-anhydrous-N-Acetylmuramate kinase, no gene assigned.
- N-Acetyl-D-glucosamine(anhydrous)N-Acetylmuramyl-tripeptide [periplasm] + H+ [periplasm] -> N-Acetyl-D-glucosamine(anhydrous)N-Acetylmuramyl-tripeptide [cytosol] + H+ [cytosol]. GlcNAc-anhMurNAc tripeptide transport in via proton symport (periplasm), no gene assigned.
- N-Acetyl-D-glucosamine(anhydrous)N-Acetylmuramyl-tripeptide + H2O -> N-Acetyl-D-glucosamine + 1,6-anhydrous-N-Acetylmuramyl-tripeptide in the cytosol. N-Acetyl-D-glucosamine(anhydrous)N-Acetylmuramyl-tripeptide beta -1,4-N-acetylglucosaminidase, encoded by k141_38_5.
- 1,6-anhydrous-N-Acetylmuramyl-tripeptide + H2O -> L-alanine-D-glutamate-meso-2,6-diaminoheptanedioate + 1,6-anhydrous-N-Acetylmuramate in the cytosol. Anhydrous-N-Acetylmuramyl-tripeptide amidase, no gene assigned.
- N-Acetyl-D-glucosamine(anhydrous)N-Acetylmuramyl-tetrapeptide + H2O -> L-alanine-D-glutamate-meso-2,6-diaminoheptanedioate-D-alanine + N-Acetyl-D-glucosamine(anhydrous)N-Acetylmuramic acid in the periplasm. N-Acetyl-D-glucosamine(anhydrous)N-Acetylmuramyl-tetrapeptide amidase (periplasm), no gene assigned.
- L-alanine-D-glutamate-meso-2,6-diaminoheptanedioate-D-alanine [periplasm] + ATP [cytosol] + H2O [cytosol] -> L-alanine-D-glutamate-meso-2,6-diaminoheptanedioate-D-alanine [cytosol] + ADP [cytosol] + H+ [cytosol] + Phosphate [cytosol]. Tetrapeptide (LalaDgluMdapDala) transport via ABC system (periplasm), encoded by k141_38_25 or (k141_38_66 and k141_80_127) or (k141_80_126 and k141_80_127 and k141_80_130) or (k141_38_23 and k141_38_25 and k141_38_66 and k141_80_126) or (k141_38_25 and k141_80_126 and k141_80_127 and k141_80_130).
- L-alanine-D-glutamate-meso-2,6-diaminoheptanedioate-D-alanine + ATP + UDP-N-acetylmuramate -> ADP + H+ + Phosphate + UDP-N-acetylmuramoyl-L-alanyl-D-gamma-glutamyl-meso-2,6-diaminopimelate-D-alanine in the cytosol. UDP-N-acetylmuramate:L-alanyl-gamma-D-glutamyl-meso-diaminopimelate-D-alanine ligase, encoded by k141_2_7.
- H2O + UDP-N-acetylmuramoyl-L-alanyl-D-gamma-glutamyl-meso-2,6-diaminopimelate-D-alanine -> D-Alanine + UDP-N-acetylmuramoyl-L-alanyl-D-gamma-glutamyl-meso-2,6-diaminopimelate in the cytosol. UDP-N-acetylmuramoyl-L-alanyl-D-gamma-glutamyl-meso-2,6-diaminopimelate-D-alanine L,D-carboxypeptidase, no gene assigned.
- N-Acetyl-D-glucosamine(anhydrous)N-Acetylmuramyl-tetrapeptide [periplasm] + H+ [periplasm] -> N-Acetyl-D-glucosamine(anhydrous)N-Acetylmuramyl-tetrapeptide [cytosol] + H+ [cytosol]. GlcNAc-anhMurNAc tetrapeptide transport in via proton symport (periplasm), no gene assigned.
- N-Acetyl-D-glucosamine(anhydrous)N-Acetylmuramyl-tetrapeptide + H2O -> N-Acetyl-D-glucosamine + 1,6-anhydrous-N-Acetylmuramyl-tetrapeptide in the cytosol. N-Acetyl-D-glucosamine(anhydrous)N-Acetylmuramyl-tetrapeptide beta -1,4-N-acetylglucosaminidase, encoded by k141_38_5.
- 1,6-anhydrous-N-Acetylmuramyl-tetrapeptide + H2O -> L-alanine-D-glutamate-meso-2,6-diaminoheptanedioate-D-alanine + 1,6-anhydrous-N-Acetylmuramate in the cytosol. Anhydrous-N-Acetylmuramyl-tetrapeptide amidase, no gene assigned.
- H2O + Two disacharide linked murein units, pentapeptide corsslinked tripeptide (A2pm->A2pm) (middle of chain) -> Two linked disacharide pentapeptide and tripeptide murein units (uncrosslinked, middle of chain) in the periplasm. Murein L,D-endopeptidase (murein5px3p) (periplasm), no gene assigned.